AGORA2 Escherichia coli TW10598: Methionine and cysteine metabolism
Organism: Escherichia coli TW10598
20 reactions and 21 genes.

reaction | equation | compartment | EC | gene rule | PMID
Methyltransferase | 5 Methyltetrahydropteroyltri L glutamate + S-Adenosyl-L-homocysteine + H+ <=> S-Adenosyl-L-methionine + Tetrahydropteroyltri L glutamate | cytosol | 2.1.1.- | TW10598_RS23940 | -
S-adenosylhomocysteine nucleosidase reversible | S-Adenosyl-L-homocysteine + H2O <=> Adenine + S-Ribosyl-L-homocysteine | cytosol | 3.2.2.9 | TW10598_RS02450 and TW10598_RS02450 | -
S-ribosylhomocysteine cleavage enzyme | S-Ribosyl-L-homocysteine => 4,5-dihydroxy-2,3-pentanedione + L-homocysteine | cytosol | 4.4.1.21 | TW10598_RS17250 | -
Cystathionine Beta-Synthase | L-homocysteine + L-serine => L-cystathionine + H2O | cytosol | 4.2.1.22 | 913091.3.1028_7.peg or 913091.3.4663_5.peg | -
cystathionine b-lyase | L-cystathionine + H2O => L-homocysteine + Ammonium + Pyruvate | cytosol | 4.4.1.8 | TW10598_RS19195 | -
Methionine Synthase | 5-Methyltetrahydrofolate + L-homocysteine => H+ + L-methionine + 5,6,7,8-Tetrahydrofolate | cytosol | 2.1.1.13 | 913091.3.3619.peg | -
Methionine Adenosyltransferase | ATP + H2O + L-methionine => S-Adenosyl-L-methionine + phosphate + Diphosphate | cytosol | 2.5.1.6 | TW10598_RS18545 | -
L-methionine-S-oxide reductase, reversible | L-Methionine Sulfoxide + Reduced thioredoxin <=> H2O + L-methionine + Oxidized thioredoxin | cytosol | 1.8.4.13, 1.8.4.14 | TW10598_RS26120 | -
cysteine synthase (Thiosulfate) | O-Acetyl-L-serine + Reduced thioredoxin + thiosulfate(2-) <=> Acetate + L-cysteine + H+ + Sulfite + Oxidized thioredoxin | cytosol | 2.5.1.47 | TW10598_RS15570 | -
Cysteine Desulfhydrase | L-cysteine + H2O => Hydrogen sulfide + Ammonium + Pyruvate | cytosol | 4.4.1.1 | TW10598_RS19195 | -
cysteine synthase | O-Acetyl-L-serine + Hydrogen sulfide => Acetate + L-cysteine + H+ | cytosol | 2.5.1.47 | 913091.3.1028_7.peg or 913091.3.4663_5.peg | -
O-Acetyl-L-homoserine succinate-lyase (adding cysteine) | O-Acetyl-L-homoserine + L-cysteine => Acetate + L-cystathionine + H+ | cytosol | 2.5.1.48 | 913091.3.2556.peg | -
O-succinylhomoserine lyase reversible | L-cysteine + O-Succinyl-L-homoserine <=> L-cystathionine + H+ + Succinate | cytosol | 4.2.99.9 | TW10598_RS24510 | -
O-succinylhomoserine lyase (elimination), reversible | H2O + O-Succinyl-L-homoserine <=> 2-Oxobutanoate + H+ + Ammonium + Succinate | cytosol | 4.2.99.9 | TW10598_RS24510 | -
5 methyltetrahydropteroyltriglutamate homocysteine S methyltransferase | 5 Methyltetrahydropteroyltri L glutamate + L-homocysteine => L-methionine + Tetrahydropteroyltri L glutamate | cytosol | 2.1.1.14 | 913091.3.1081_18.peg | -
homoserine O-succinyltransferase | L-homoserine + Succinyl-CoA => CoA + O-Succinyl-L-homoserine | cytosol | 2.3.1.46 | 913091.3.3626.peg | -
RE3009C | Phosphoadenosine phosphosulfate + Reduced thioredoxin => 2 H+ + adenosine 3,5-bismonophosphate(4-) + Sulfite + Oxidized thioredoxin | cytosol | - | TW10598_RS17640 and unknown gene | -
Serine acetyltransferase (EC 2.3.1.30) | Acetyl-CoA + L-serine => O-Acetyl-L-serine + CoA | cytosol | 2.3.1.30 | 913091.3.2743_4.peg or 913091.3.427_1.peg | -
2-keto-4-methylthiobutyrate transamination | 2-keto-4-methylthiobutyrate + L-glutamate => 2-Oxoglutarate + L-methionine | cytosol | 2.6.1.5, 2.6.1.57 | TW10598_RS05150 | -
L-Serine Ammonia-Lyase Ec:4.3.1.17 | L-serine => Ammonium + Pyruvate | cytosol | 4.3.1.17 | (TW10598_RS17815 or TW10598_RS12045 or TW10598_RS19745) and (TW10598_RS19745 or TW10598_RS12045 or TW10598_RS17815) | -